Arginine biosynthesis - Haemophilus influenzae Hi375
KEGG pathway hih00220
Organism: Haemophilus influenzae Hi375 (Prokaryotes > Bacteria > other Gammaproteobacteria > Haemophilus)
Genes are placed on KEGG's reference pathway by orthology. The organism may not use every step.
Class: Metabolism > Amino acid metabolism

Arginine biosynthesis, ornithine => arginine (module M00844, complete in this genome):
1) Carbamoyl phosphate + L-Ornithine => L-Citrulline. Carbamoyl phosphate + L-Ornithine <=> Orthophosphate + L-Citrulline (R01398, EC 2.1.3.3). Catalysed by ornithine carbamoyltransferase: NF38_02120.
2) L-Citrulline + L-Aspartate => N-(L-Arginino)succinate. ATP + L-Citrulline + L-Aspartate <=> AMP + Diphosphate + N-(L-Arginino)succinate (R01954, EC 6.3.4.5). Catalysed by argininosuccinate synthase: NF38_05600.
3) N-(L-Arginino)succinate => L-Arginine + Fumarate. N-(L-Arginino)succinate <=> Fumarate + L-Arginine (R01086, EC 4.3.2.1). Catalysed by argininosuccinate lyase: NF38_00885.

Further reactions:
  Ammonia => L-Glutamine. ATP + L-Glutamate + Ammonia <=> ADP + Orthophosphate + L-Glutamine (R00253, EC 6.3.1.2). Catalysed by glutamine synthetase: glnA (NF38_00610).
  Ammonia <=> Carbamoyl phosphate. ATP + Ammonia + HCO3- <=> ADP + Carbamoyl phosphate + H2O (R00150, EC 2.7.2.2). Catalysed by carbamate kinase: NF38_02125.
  L-Glutamate <=> Ammonia. L-Glutamate + NADP+ + H2O <=> 2-Oxoglutarate + Ammonia + NADPH + H+ (R00248, EC 1.4.1.4). Catalysed by glutamate dehydrogenase (NADP+): NF38_04480.
  Urea => Ammonia + HCO3-. Urea + 2 H2O <=> HCO3- + 2 Ammonia (R13420, EC 3.5.1.5). Catalysed by urease subunit alpha: ureC (NF38_02380); urease subunit beta: ureB (NF38_02375); urease subunit gamma: NF38_02370.
  2-Oxoglutarate => L-Glutamate. L-Alanine + 2-Oxoglutarate <=> Pyruvate + L-Glutamate (R00258, EC 2.6.1.2). Catalysed by alanine-synthesizing transaminase: NF38_03950.
  2-Oxoglutarate => L-Glutamate. L-Aspartate + 2-Oxoglutarate <=> Oxaloacetate + L-Glutamate (R00355, EC 2.6.1.1). Catalysed by aspartate aminotransferase: NF38_07895.

Modules complete in this genome:
  Arginine biosynthesis, ornithine => arginine (M00844)
